28137.14 (emmamglass/Bacterial_Pathogens_GENRE_Database): Butanoate metabolism
Organism: Prevotella veroralis
3 reactions and 3 genes.
The model file names no subsystems; reactions are grouped by the subsystem or pathway that their identifiers have in BiGG, VMH, KEGG or MetaCyc, so a group may be only a fragment of its pathway.
Identifiers like pmz:HMPREF0659_A5763 are KEGG genes, often of other species, which seem to stand in for this genome's matching genes.

1. Butanoyl-Coa:Phosphate Butanoyltransferase (rxn00871_c), EC 2.3.1.19
   Butyryl-CoA + Phosphate <-> Butanoylphosphate + CoA  (cytosol)
   Genes: pmz:HMPREF0659_A5763

2. Atp:Butanoate 1-Phosphotransferase (rxn01236_c), EC 2.7.2.7
   Butyrate + ATP <-> ADP + Butanoylphosphate  (cytosol)
   Genes: pfus:ADJ77_03235

3. rxn06858 (rxn06858_c), EC 3.1.1.75
   Poly-beta-hydroxybutyrate + H2O <-> ((R)-3-Hydroxybutanoyl)(n-2) + (R)-3-((R)-3-Hydroxybutanoyloxy)butanoate + H+  (cytosol)
   Genes: btz:BTL_2382

Genes: pmz:HMPREF0659_A5763, pfus:ADJ77_03235, btz:BTL_2382